Cardiolipin Biosynthesis CL(20:5(5Z,8Z,11Z,14Z,17Z)/18:1(9Z)/18:4(6Z,9Z,12Z,15Z)/16:0) (PW327149)

Organism: Mus musculus
Category: Metabolic
Propagated by homology from PW242879

Description:
Cardiolipin (CL) is an important component of the inner mitochondrial membrane where it constitutes about 20% of the total lipid composition. It is essential for the optimal function of numerous enzymes that are involved in mitochondrial energy metabolism (Wikipedia). Cardiolipin biosynthesis occurs mainly in the mitochondria, but there also exists an alternative synthesis route for CDP-diacylglycerol that takes place in the endoplasmic reticulum. This second route may supplement this pathway. All membrane-localized enzymes are coloured dark green in the image. First, dihydroxyacetone phosphate (or glycerone phosphate) from glycolysis is used by the cytosolic enzyme glycerol-3-phosphate dehydrogenase [NAD(+)] to synthesize sn-glycerol 3-phosphate. Second, the mitochondrial outer membrane enzyme glycerol-3-phosphate acyltransferase esterifies an acyl-group to the sn-1 position of sn-glycerol 3-phosphate to form 1-acyl-sn-glycerol 3-phosphate (lysophosphatidic acid or LPA). Third, the enzyme 1-acyl-sn-glycerol-3-phosphate acyltransferase converts LPA into phosphatidic acid (PA or 1,2-diacyl-sn-glycerol 3-phosphate) by esterifying an acyl-group to the sn-2 position of the glycerol backbone. PA is then transferred to the inner mitochondrial membrane to continue cardiolipin synthesis. Fourth, magnesium-dependent phosphatidate cytidylyltransferase catalyzes the conversion of PA into CDP-diacylglycerol. Fifth, CDP-diacylglycerol--glycerol-3-phosphate 3-phosphatidyltransferase synthesizes phosphatidylglycerophosphate (PGP). Sixth, phosphatidylglycerophosphatase and protein-tyrosine phosphatase dephosphorylates PGP to form phosphatidylglycerol (PG). Last, cardiolipin synthase catalyzes the synthesis of cardiolipin by transferring a phosphatidyl group from a second CDP-diacylglycerol to PG. It requires a divalent metal cation cofactor.

Proteins:
Glycerol-3-phosphate dehydrogenase [NAD(+)], cytoplasmic (Gpd1, P13707); Glycerol-3-phosphate dehydrogenase [NAD(+)], cytoplasmic (Gpd1, Q5DTS5); 1-Acyl-sn-glycerol-3-phosphate acyltransferase epsilon (Agpat5, Q9D1E8); 1-acyl-sn-glycerol-3-phosphate acyltransferase epsilon (Agpat5, Q8CGN6); Phosphatidate cytidylyltransferase 2 (Cds2, Q99L43); Phosphatidate cytidylyltransferase 2 (Cds2, Q6NSU1); CDP-diacylglycerol--glycerol-3-phosphate 3-phosphatidyltransferase, mitochondrial (Pgs1, Q8BHF7); CDP-diacylglycerol--glycerol-3-phosphate 3-phosphatidyltransferase, mitochondrial (Pgs1, Q8R4R7); Phosphatidylglycerophosphatase and protein-tyrosine phosphatase 1 (Ptpmt1, Q66GT5); Phosphatidylglycerophosphatase and protein-tyrosine phosphatase 1 (Ptpmt1, Q9D622); Glycerol-3-phosphate acyltransferase; Cardiolipin synthase

Genes in the diagram:
Gpam, Crls1

Metabolites:
Coenzyme A; Cytidine monophosphate; Cytidine triphosphate; Dihydroxyacetone phosphate; Eicosapentaenoyl-CoA; Glycerol 3-phosphate; Hydrogen Ion; LysoPA(20:5(5Z,8Z,11Z,14Z,17Z)/0:0); NAD; NADH; Oleoyl-CoA; PA(20:5(5Z,8Z,11Z,14Z,17Z)/18:1(9Z)); PG(16:0/16:0); Phosphate; Pyrophosphate; Water

Reactions among these elements:
1. Dihydroxyacetone phosphate + NADH => Glycerol 3-phosphate + NAD; catalyst: Glycerol-3-phosphate dehydrogenase [NAD(+)], cytoplasmic (Gpd1)
2. Eicosapentaenoyl-CoA + Glycerol 3-phosphate => Coenzyme A + LysoPA(20:5(5Z,8Z,11Z,14Z,17Z)/0:0); catalyst: Glycerol-3-phosphate acyltransferase (Gpam)